One subsystem of output_orthofinder_from_ec042 (PaulineGHG/aucomana), a genome-scale metabolic model of an organism or community that the file does not name: 5 reactions and 5 genes.

1. pyridoxine kinase
   ATP + pyridoxine -> H+ + ADP + pyridoxine 5'-phosphate  (cytosol)
   Genes: (UTI89_C1827) or (UTI89_C2752)

2. pyridoxamine 5'-phosphate oxidase
   dioxygen + pyridoxine 5'-phosphate -> hydrogen peroxide + pyridoxal 5'-phosphate  (cytosol)
   Genes: UTI89_C1829

3. amidophosphoribosyltransferase
   5-phospho-β-D-ribosylamine + L-glutamate + diphosphate <-> 5-phospho-α-D-ribose 1-diphosphate + L-glutamine + H2O  (cytosol)
   Genes: UTI89_C2596

4. pyridoxine kinase
   pyridoxal + ATP -> pyridoxal 5'-phosphate + H+ + ADP  (cytosol)
   Genes: (UTI89_C1827) or (UTI89_C2752)

5. phosphomethylpyrimidine kinase
   4-amino-2-methyl-5-(phosphooxymethyl)pyrimidine + ATP -> 4-amino-2-methyl-5-(diphosphooxymethyl)pyrimidine + ADP  (cytosol)
   Genes: UTI89_C2377

Subsystem: 4-amino-2-methyl-5-diphosphomethylpyrimidine biosynthesis II